One subsystem of AGORA 1.03 Lactobacillus casei ATCC 334, a genome-scale metabolic model of Lactobacillus casei ATCC 334: 6 reactions and 8 genes.

1. Citrate Lyase, EC 4.1.3.6
   Citrate → acetate + Oxaloacetate  (cytosol)
   Genes: 321967.8.peg.1817 and 321967.8.peg.1818 and 321967.8.peg.1819

2. phosphoenolpyruvate carboxykinase
   ATP + Oxaloacetate ⇌ ADP + CO2 + Phosphoenolpyruvate  (cytosol)
   Genes: 321967.11.peg.1799

3. fumarate reductase
   Fumarate + Ubiquinol-8 → Ubiquinone-8 + Succinate  (cytosol)

4. Fumarase, EC 4.2.1.2
   Fumarate + H2O ⇌ (S)-malate(2-)  (cytosol)
   Genes: 321967.11.peg.2367

5. malic enzyme (NAD), EC 1.1.1.38, 1.1.1.39
   (S)-malate(2-) + NAD+ → CO2 + NADH + pyruvate  (cytosol)
   Genes: 321967.8.peg.2799 or 321967.8.peg.732

6. pyruvate carboxylase, EC 6.4.1.1
   ATP + Bicarbonate + pyruvate → ADP + H+ + Oxaloacetate + phosphate  (cytosol)
   Genes: 321967.8.peg.1273

Subsystem: Citric acid cycle